A KEGG organism pathway
Organism: Legionella pneumophila subsp. pneumophila LPE509 (Prokaryotes > Bacteria > other Gammaproteobacteria > Legionella)
Projected from a reference pathway through KEGG orthologs, so not all of it need apply to this organism.

Reaction sequence 1
Step 1: Acetyl-CoA <=> Acetyl phosphate. Acetyl-CoA + Orthophosphate <=> CoA + Acetyl phosphate (R00230, EC 2.3.1.8). Catalysed by phosphate acetyltransferase: LPE509_00829, LPE509_01099.
Step 2: Acetyl phosphate <=> Acetate. ATP + Acetate <=> ADP + Acetyl phosphate (R00315, EC 2.7.2.1). Catalysed by acetate kinase: LPE509_00828.

Reaction sequence 2 (genes listed for only part of it)
Step 1: Acetyl-CoA => Pyruvate. 2 Reduced ferredoxin + Acetyl-CoA + CO2 + 2 H+ <=> 2 Oxidized ferredoxin + Pyruvate + CoA (R01196, EC 1.2.7.11). Catalysed by 2-oxoglutarate/2-oxoacid ferredoxin oxidoreductase subunit alpha: LPE509_02262; 2-oxoglutarate/2-oxoacid ferredoxin oxidoreductase subunit beta: LPE509_02261.
Step 2: Pyruvate => Phosphoenolpyruvate. ATP + Pyruvate + H2O <=> AMP + Phosphoenolpyruvate + Orthophosphate (R00199, EC 2.7.9.2). Catalysed by pyruvate, water dikinase: LPE509_02413.
Step 3: Phosphoenolpyruvate => Oxaloacetate. Orthophosphate + Oxaloacetate <=> H2O + Phosphoenolpyruvate + CO2 (R00345, EC 4.1.1.31). Catalysed by phosphoenolpyruvate carboxylase: LPE509_01592.
Alternative to steps 2-3: Pyruvate => Oxaloacetate. ATP + Pyruvate + HCO3- <=> ADP + Orthophosphate + Oxaloacetate (R00344, EC 6.4.1.1). Catalysed by pyruvate carboxylase subunit A: LPE509_00366; pyruvate carboxylase subunit B: LPE509_02757.
Step 4: Oxaloacetate => (S)-Malate. (S)-Malate + NAD+ <=> Oxaloacetate + NADH + H+ (R00342, EC 1.1.1.37). Catalysed by malate dehydrogenase: LPE509_00733.
Step 5: (S)-Malate <=> Fumarate. (S)-Malate <=> Fumarate + H2O (R01082, EC 4.2.1.2). Catalysed by fumarate hydratase, class II: LPE509_00073.
Step 6: Fumarate <=> Succinate. Quinone + Succinate <=> Hydroquinone + Fumarate (R02164, EC 1.3.5.1). Catalysed by succinate dehydrogenase flavoprotein subunit: LPE509_02684; succinate dehydrogenase iron-sulfur subunit: LPE509_02683; succinate dehydrogenase cytochrome b subunit: LPE509_02686; succinate dehydrogenase membrane anchor subunit: LPE509_02685.
Step 7: Succinate => Succinyl-CoA. ATP + Succinate + CoA <=> ADP + Orthophosphate + Succinyl-CoA (R00405, EC 6.2.1.5). Catalysed by succinyl-CoA synthetase alpha subunit: LPE509_02679; succinyl-CoA synthetase beta subunit: LPE509_02680.
Step 8: Succinyl-CoA => 2-Oxoglutarate. 2 Reduced ferredoxin + Succinyl-CoA + CO2 + 2 H+ <=> 2 Oxidized ferredoxin + 2-Oxoglutarate + CoA (R01197, EC 1.2.7.11, 1.2.7.3). Catalysed by 2-oxoglutarate/2-oxoacid ferredoxin oxidoreductase subunit alpha: LPE509_02262; 2-oxoglutarate/2-oxoacid ferredoxin oxidoreductase subunit beta: LPE509_02261.
Step 9: 2-Oxoglutarate => Isocitrate. Isocitrate + NADP+ <=> 2-Oxoglutarate + CO2 + NADPH + H+ (R00267, EC 1.1.1.42). Catalysed by isocitrate dehydrogenase: LPE509_02401.
Step 10: Isocitrate => cis-Aconitate. Isocitrate <=> cis-Aconitate + H2O (R01900, EC 4.2.1.3). Catalysed by aconitate hydratase A / 2-methylisocitrate dehydratase: LPE509_01503.
Step 11: cis-Aconitate => Citrate. Citrate <=> cis-Aconitate + H2O (R01325, EC 4.2.1.3). Catalysed by aconitate hydratase A / 2-methylisocitrate dehydratase: LPE509_01503.
Step 12: Citrate => (3S)-Citryl-CoA. Reaction R01322. No gene is listed for this step.
Step 13: (3S)-Citryl-CoA => Oxaloacetate + Acetyl-CoA. Reaction R00354. No gene is listed for this step.

Further reactions
Acetyl-CoA => Malonyl-CoA. ATP + Acetyl-CoA + HCO3- <=> ADP + Orthophosphate + Malonyl-CoA (R00742, EC 6.4.1.2). Catalysed by acetyl-CoA carboxylase, biotin carboxylase subunit: LPE509_02760; acetyl-CoA carboxylase carboxyl transferase subunit alpha: LPE509_02429; acetyl-CoA carboxylase carboxyl transferase subunit beta: LPE509_01863; acetyl-CoA carboxylase biotin carboxyl carrier protein: LPE509_02759.
Acetoacetyl-CoA => Acetyl-CoA. 2 Acetyl-CoA <=> CoA + Acetoacetyl-CoA (R00238, EC 2.3.1.9). Catalysed by acetyl-CoA C-acetyltransferase: LPE509_01362, LPE509_01599.
10-Formyltetrahydrofolate => 5,10-Methenyltetrahydrofolate. 5,10-Methenyltetrahydrofolate + H2O <=> 10-Formyltetrahydrofolate + H+ (R01655, EC 3.5.4.9). Catalysed by methylenetetrahydrofolate dehydrogenase (NADP+) / methenyltetrahydrofolate cyclohydrolase: LPE509_01909.
5,10-Methenyltetrahydrofolate => 5,10-Methylenetetrahydrofolate. 5,10-Methylenetetrahydrofolate + NADP+ <=> 5,10-Methenyltetrahydrofolate + NADPH (R01220, EC 1.5.1.5). Catalysed by methylenetetrahydrofolate dehydrogenase (NADP+) / methenyltetrahydrofolate cyclohydrolase: LPE509_01909.
Acetate => Acetyl-CoA. ATP + Acetate + CoA <=> AMP + Diphosphate + Acetyl-CoA (R00235, EC 6.2.1.1). Catalysed by acetyl-CoA synthetase: LPE509_03111.

This pathway is Carbon fixation pathways in prokaryotes - Legionella pneumophila subsp. pneumophila LPE509.
KEGG pathway lpu00720
Class: Metabolism > Energy metabolism

Modules complete in this genome
Phosphate acetyltransferase-acetate kinase pathway, acetyl-CoA => acetate (M00579)
